Pathway: Metabolic pathways - Deinococcus metallilatus (part 7 of 7)
KEGG pathway dmb01100
Organism: Deinococcus metallilatus (Prokaryotes > Bacteria > Deinococcota > Deinococcus)
Projected from a reference pathway through KEGG orthologs, so not all of it need apply to this organism.

Further reactions
5-Hydroxy-N-formylkynurenine <=> 5-Hydroxykynurenine. 5-Hydroxy-N-formylkynurenine + H2O <=> 5-Hydroxykynurenine + Formate (R04911, EC 3.5.1.9). Catalysed by arylformamidase: E5F05_16510.
L-Noradrenaline <=> 3,4-Dihydroxymandelaldehyde. L-Noradrenaline + H2O + Oxygen <=> 3,4-Dihydroxymandelaldehyde + Ammonia + Hydrogen peroxide (R02532, EC 1.4.3.4). Catalysed by monoamine oxidase: E5F05_19340.
3,4-Dihydroxymandelaldehyde <=> L-Adrenaline. L-Adrenaline + H2O + Oxygen <=> 3,4-Dihydroxymandelaldehyde + Methylamine + Hydrogen peroxide (R02919, EC 1.4.3.4). Catalysed by monoamine oxidase: E5F05_19340.
L-Metanephrine <=> 3-Methoxy-4-hydroxyphenylglycolaldehyde. L-Metanephrine + H2O + Oxygen <=> 3-Methoxy-4-hydroxyphenylglycolaldehyde + Hydrogen peroxide + Methylamine (R04894, EC 1.4.3.4). Catalysed by monoamine oxidase: E5F05_19340.
L-Normetanephrine <=> 3-Methoxy-4-hydroxyphenylglycolaldehyde. L-Normetanephrine + H2O + Oxygen <=> 3-Methoxy-4-hydroxyphenylglycolaldehyde + Ammonia + Hydrogen peroxide (R04893, EC 1.4.3.4). Catalysed by monoamine oxidase: E5F05_19340.
Creatinine <=> Creatine. Creatinine + H2O <=> Creatine (R01884, EC 3.5.2.10). Catalysed by creatinine amidohydrolase: E5F05_00705.
N-Methylhydantoin <=> N-Carbamoylsarcosine. ATP + N-Methylhydantoin + 2 H2O <=> ADP + Orthophosphate + N-Carbamoylsarcosine (R03187, EC 3.5.2.14). Catalysed by N-methylhydantoinase A: E5F05_02800, E5F05_05710.
L-Glutamate 5-semialdehyde <=> L-Glutamate. L-Glutamate 5-semialdehyde + NAD+ + H2O <=> L-Glutamate + NADH + H+ (R00245, EC 1.2.1.88). Catalysed by 1-pyrroline-5-carboxylate dehydrogenase: E5F05_13965, pruA.
3'-Phosphoadenylyl sulfate <=> Adenylyl sulfate. 3'-Phosphoadenylyl sulfate + H2O <=> Adenylyl sulfate + Orthophosphate (R00508, EC 3.1.3.7). Catalysed by bifunctional oligoribonuclease and PAP phosphatase NrnA: E5F05_12370.
UDP-L-arabinose <=> UDP-L-arabinofuranose (R09009, EC 5.4.99.9). Catalysed by UDP-galactopyranose mutase: glf.
Raffinose <=> Sucrose. Raffinose + H2O <=> D-Galactose + Sucrose (R01103, EC 3.2.1.22). Catalysed by alpha-galactosidase: E5F05_09845.
Melibiose <=> D-Glucose. Melibiose + H2O <=> D-Galactose + D-Glucose (R01101, EC 3.2.1.22). Catalysed by alpha-galactosidase: E5F05_09845.
D-Gal alpha 1->6D-Gal alpha 1->6D-Glucose <=> D-Galactose. D-Gal alpha 1->6D-Gal alpha 1->6D-Glucose + H2O <=> D-Galactose + Melibiose (R05549, EC 3.2.1.22). Catalysed by alpha-galactosidase: E5F05_09845.
Raffinose <=> Stachyose. Stachyose + H2O <=> Raffinose + D-Galactose (R03634, EC 3.2.1.22). Catalysed by alpha-galactosidase: E5F05_09845.
sn-Glycerol 3-phosphate <=> Glycerone phosphate. sn-Glycerol 3-phosphate + NAD+ <=> Glycerone phosphate + NADH + H+ (R00842, EC 1.1.1.94). Catalysed by glycerol-3-phosphate dehydrogenase (NAD(P)+): E5F05_18475.
sn-Glycerol 3-phosphate <=> Glycerone phosphate. sn-Glycerol 3-phosphate + NADP+ <=> Glycerone phosphate + NADPH + H+ (R00844, EC 1.1.1.94). Catalysed by glycerol-3-phosphate dehydrogenase (NAD(P)+): E5F05_18475.
sn-Glycerol 3-phosphate <=> Glycerol. ATP + Glycerol <=> ADP + sn-Glycerol 3-phosphate (R00847, EC 2.7.1.30). Catalysed by glycerol kinase: E5F05_03640.
sn-Glycerol 3-phosphate <=> Glycerone phosphate. sn-Glycerol 3-phosphate + FAD <=> Glycerone phosphate + FADH2 (R00848, EC 1.1.5.3). Catalysed by glycerol-3-phosphate dehydrogenase: E5F05_03645.
sn-Glycerol 3-phosphate <=> 1-Acyl-sn-glycerol 3-phosphate. Acyl phosphate + sn-Glycerol 3-phosphate <=> 1-Acyl-sn-glycerol 3-phosphate + Orthophosphate (R12241, EC 2.3.1.275). Catalysed by acyl phosphate:glycerol-3-phosphate acyltransferase: E5F05_08655, E5F05_20045.
1,2-Diacyl-sn-glycerol <=> Phosphatidate. ATP + 1,2-Diacyl-sn-glycerol <=> ADP + Phosphatidate (R02240, EC 2.7.1.107). Catalysed by diacylglycerol kinase (ATP): E5F05_12405.
1,2-Diacyl-sn-glycerol <=> 3-D-Glucosyl-1,2-diacylglycerol. UDP-glucose + 1,2-Diacyl-sn-glycerol <=> UDP + 3-D-Glucosyl-1,2-diacylglycerol (R02689, EC 2.4.1.315). Catalysed by processive 1,2-diacylglycerol beta-glucosyltransferase: E5F05_14025.
3-D-Glucosyl-1,2-diacylglycerol <=> Diglucosyldiacylglycerol. 3-D-Glucosyl-1,2-diacylglycerol + UDP-glucose <=> Diglucosyldiacylglycerol + UDP (R04377, EC 2.4.1.315). Catalysed by processive 1,2-diacylglycerol beta-glucosyltransferase: E5F05_14025.
1,2-Diacyl-sn-glycerol <=> 1,2-Diacyl-3-alpha-D-glucosyl-sn-glycerol. UDP-glucose + 1,2-Diacyl-sn-glycerol <=> UDP + 1,2-Diacyl-3-alpha-D-glucosyl-sn-glycerol (R10850, EC 2.4.1.337). Catalysed by 1,2-diacylglycerol 3-alpha-glucosyltransferase: E5F05_10340.
N-Acetyl-D-glucosamine 6-phosphate <=> D-Glucosamine 6-phosphate. N-Acetyl-D-glucosamine 6-phosphate + H2O <=> D-Glucosamine 6-phosphate + Acetate (R02059, EC 3.5.1.25). Catalysed by N-acetylglucosamine-6-phosphate deacetylase: nagA (E5F05_02230).
N-Acetyl-D-glucosamine 6-phosphate <=> N-Acetyl-D-mannosamine 6-phosphate (R02087, EC 5.1.3.9). Catalysed by N-acylglucosamine-6-phosphate 2-epimerase: E5F05_01630.
N-Acetyl-D-glucosamine 6-phosphate <=> N-Acetylmuramic acid 6-phosphate. (R)-Lactate + N-Acetyl-D-glucosamine 6-phosphate <=> N-Acetylmuramic acid 6-phosphate + H2O (R08555, EC 4.2.1.126). Catalysed by N-acetylmuramic acid 6-phosphate etherase: murQ (E5F05_00105).
Lactosylceramide <=> Globotriaosylceramide. H2O + Globotriaosylceramide <=> D-Galactose + Lactosylceramide (R05961, EC 3.2.1.22). Catalysed by alpha-galactosidase: E5F05_09845.
Globotriaosylceramide <=> Globoside. H2O + Globoside <=> N-Acetyl-D-galactosamine + Globotriaosylceramide (R05963, EC 3.2.1.52). Catalysed by hexosaminidase: E5F05_13180.
GM3 <=> GM2. GM2 + H2O <=> GM3 + N-Acetyl-D-galactosamine (R06004, EC 3.2.1.52). Catalysed by hexosaminidase: E5F05_13180.
Phosphatidylglycerophosphate <=> Phosphatidylglycerol. Phosphatidylglycerophosphate + H2O <=> Phosphatidylglycerol + Orthophosphate (R02029, EC 3.1.3.27). Catalysed by phosphatidylglycerophosphatase: E5F05_19800.
D-Glucose 6-phosphate <=> D-Glucose. ATP + D-Glucose <=> ADP + D-Glucose 6-phosphate (R00299, EC 2.7.1.2). Catalysed by glucokinase: E5F05_18905.
D-Glucose 6-phosphate <=> D-Fructose 6-phosphate (R00771, EC 5.3.1.9). Catalysed by glucose-6-phosphate isomerase: E5F05_11400.
Lactosylceramide sulfate <=> Gangliotriaosylceramide-II3 sulfate. Gangliotriaosylceramide-II3 sulfate + H2O <=> Lactosylceramide sulfate + N-Acetyl-D-galactosamine (R12963, EC 3.2.1.52). Catalysed by hexosaminidase: E5F05_13180.
Glutathione <=> Cys-Gly. Glutathione + H2O <=> Cys-Gly + L-Glutamate (R00494, EC 3.4.19.13). Catalysed by gamma-glutamyltranspeptidase / glutathione hydrolase: E5F05_02685, E5F05_13790.
Cys-Gly <=> Glycine + L-Cysteine. Cys-Gly + H2O <=> L-Cysteine + Glycine (R00899, EC 3.4.11.1). Catalysed by leucyl aminopeptidase: E5F05_17090.
Glutathione <=> (5-L-Glutamyl)-L-amino acid. Glutathione + L-Amino acid <=> Cys-Gly + (5-L-Glutamyl)-L-amino acid (R01262, EC 2.3.2.2). Catalysed by gamma-glutamyltranspeptidase / glutathione hydrolase: E5F05_02685, E5F05_13790.
R-S-Glutathione <=> R-S-Cysteinylglycine. R-S-Glutathione + H2O <=> R-S-Cysteinylglycine + L-Glutamate (R03916, EC 2.3.2.2). Catalysed by gamma-glutamyltranspeptidase / glutathione hydrolase: E5F05_02685, E5F05_13790.
R-S-Cysteinylglycine <=> S-Substituted L-cysteine. R-S-Cysteinylglycine + H2O <=> S-Substituted L-cysteine + Glycine (R04951, EC 3.4.11.1). Catalysed by leucyl aminopeptidase: E5F05_17090.
L-Fucose <=> L-Fucono-1,5-lactone. L-Fucose + NAD+ <=> L-Fucono-1,5-lactone + NADH + H+ (R08926, EC 1.1.1.122). Catalysed by D-threo-aldose 1-dehydrogenase: E5F05_01120.
L-Fucono-1,5-lactone <=> L-Fuconate. L-Fucono-1,5-lactone + H2O <=> L-Fuconate (R10689, EC 3.1.1.120). Catalysed by L-fucono-1,5-lactonase: E5F05_01110.
Nitroalkane <=> Nitrite. Ethylnitronate + Oxygen + Reduced FMN <=> Acetaldehyde + Nitrite + FMN + H2O (R00025, EC 1.13.12.16). Catalysed by nitronate monooxygenase: E5F05_15515.
Peptide <=> L-Proline. Peptide + H2O <=> L-Proline + Peptide (R00135, EC 3.4.11.5). Catalysed by proline iminopeptidase: E5F05_00945, E5F05_07305.
(R)-Malate <=> Pyruvate. (R)-Malate + NAD+ <=> Pyruvate + CO2 + NADH + H+ (R00215, EC 1.1.1.83). Catalysed by tartrate dehydrogenase/decarboxylase / D-malate dehydrogenase: E5F05_16190.
4-Hydroxy-2-oxoglutarate <=> Glyoxylate. 4-Hydroxy-2-oxoglutarate <=> Pyruvate + Glyoxylate (R00470, EC 4.1.3.42). Catalysed by 2-dehydro-3-deoxyphosphogluconate aldolase / (4S)-4-hydroxy-2-oxoglutarate aldolase: E5F05_01670, E5F05_01685.
L-Asparagine <=> L-Aspartate. L-Asparagine + H2O <=> L-Aspartate + Ammonia (R00485, EC 3.5.1.1). Catalysed by L-asparaginase: E5F05_06520.
L-Asparagine <=> L-Aspartate. ATP + L-Aspartate + L-Glutamine + H2O <=> AMP + Diphosphate + L-Asparagine + L-Glutamate (R00578, EC 6.3.5.4). Catalysed by asparagine synthase (glutamine-hydrolysing): asnB (E5F05_17360).
ITP <=> IDP. ITP + H2O <=> IDP + Orthophosphate (R00719, EC 3.6.1.73). Catalysed by inosine/xanthosine triphosphatase: yjjX (E5F05_13150).
ITP <=> IMP. ITP + H2O <=> IMP + Diphosphate (R00720, EC 3.6.1.66). Catalysed by XTP/dITP diphosphohydrolase: rdgB.
ITP <=> IDP. ATP + IDP <=> ADP + ITP (R00722, EC 2.7.4.6). Catalysed by nucleoside-diphosphate kinase: E5F05_09635.
D-Sorbitol <=> D-Fructose. D-Sorbitol + NAD+ <=> D-Fructose + NADH + H+ (R00875, EC 1.1.1.14). Catalysed by L-iditol 2-dehydrogenase: E5F05_03130.
D-Ribose <=> D-Ribose 5-phosphate. ATP + D-Ribose <=> ADP + D-Ribose 5-phosphate (R01051, EC 2.7.1.15). Catalysed by ribokinase: E5F05_13420, E5F05_13800.
ADP-ribose <=> D-Ribose 5-phosphate. ADP-ribose + H2O <=> AMP + D-Ribose 5-phosphate (R01054, EC 3.6.1.13, 3.6.1.-). Catalysed by ADP-ribose diphosphatase: E5F05_06135, E5F05_17490.
O-Acetyl-L-homoserine <=> L-Homocysteine. O-Acetyl-L-homoserine + Hydrogen sulfide <=> L-Homocysteine + Acetate (R01287, EC 2.5.1.49). Catalysed by O-acetylhomoserine (thiol)-lyase: E5F05_16705, E5F05_18960.
Acyl-[acyl-carrier protein] <=> trans-2,3-Dehydroacyl-[acyl-carrier protein]. Acyl-[acyl-carrier protein] + NADP+ <=> trans-2,3-Dehydroacyl-[acyl-carrier protein] + NADPH + H+ (R01404, EC 1.3.1.10). Catalysed by enoyl-[acyl-carrier protein] reductase I: E5F05_19810.
D-Xylose <=> D-Xylulose (R01432, EC 5.3.1.5). Catalysed by xylose isomerase: E5F05_01010.
Cob(I)alamin <=> Cobamide coenzyme. ATP + Cob(I)alamin <=> Triphosphate + Cobamide coenzyme (R01492, EC 2.5.1.17). Catalysed by cob(I)alamin adenosyltransferase: E5F05_13065; cob(I)alamin adenosyltransferase: cobO.
Deoxycytidine <=> dCMP. dCMP + H2O <=> Deoxycytidine + Orthophosphate (R01664, EC 3.1.3.5, 3.1.3.-). Catalysed by 5'-nucleotidase: E5F05_00210, E5F05_05180; 5'/3'-nucleotidase: surE; pyrimidine 5'-nucleotidase: E5F05_13885; 5'-nucleotidase / UDP-sugar diphosphatase: E5F05_03390.
Butanoylphosphate <=> Butanoic acid. ATP + Butanoic acid <=> ADP + Butanoylphosphate (R01688, EC 2.7.2.7). Catalysed by butyrate kinase: E5F05_15045.
Pyridoxal <=> Pyridoxine. Pyridoxine + NADP+ <=> Pyridoxal + NADPH + H+ (R01708, EC 1.1.1.65). Catalysed by pyridoxine 4-dehydrogenase: E5F05_09660.
Pyridoxal <=> Pyridoxamine. Pyridoxamine + H2O + Oxygen <=> Pyridoxal + Ammonia + Hydrogen peroxide (R01710, EC 1.4.3.5). Catalysed by pyridoxamine 5'-phosphate oxidase: pdxH.
Pyridoxal <=> Pyridoxine. Pyridoxine + Oxygen <=> Pyridoxal + Hydrogen peroxide (R01711, EC 1.4.3.5). Catalysed by pyridoxamine 5'-phosphate oxidase: pdxH.
(R)-S-Lactoylglutathione <=> (R)-Lactate. (R)-S-Lactoylglutathione + H2O <=> Glutathione + (R)-Lactate (R01736, EC 3.1.2.6). Catalysed by hydroxyacylglutathione hydrolase: E5F05_20665.
2-Keto-D-gluconic acid <=> D-Gluconic acid. D-Gluconic acid + FAD <=> 2-Keto-D-gluconic acid + FADH2 (R01741, EC 1.1.99.3). Catalysed by gluconate 2-dehydrogenase alpha chain: E5F05_00295; gluconate 2-dehydrogenase gamma chain: E5F05_00290.
O-Acetyl-L-homoserine <=> L-Homoserine. Acetyl-CoA + L-Homoserine <=> CoA + O-Acetyl-L-homoserine (R01776, EC 2.3.1.31). Catalysed by homoserine O-acetyltransferase/O-succinyltransferase: E5F05_15090, E5F05_16710.
O-Acetyl-L-homoserine <=> L-Homocysteine. O-Acetyl-L-homoserine + Thiosulfate + Thioredoxin + H+ <=> L-Homocysteine + Sulfite + Thioredoxin disulfide + Acetate (R02026). Catalysed by O-acetylhomoserine (thiol)-lyase: E5F05_16705, E5F05_18960.
Imidazole-4-acetaldehyde <=> Imidazole-4-acetate. Imidazole-4-acetaldehyde + NAD+ + H2O <=> Imidazole-4-acetate + NADH + H+ (R04065, EC 1.2.1.3). Catalysed by aldehyde dehydrogenase (NAD+): E5F05_10850.
N-Methylhistamine <=> Methylimidazole acetaldehyde. N-Methylhistamine + H2O + Oxygen <=> Methylimidazole acetaldehyde + Ammonia + Hydrogen peroxide (R04674, EC 1.4.3.4). Catalysed by monoamine oxidase: E5F05_19340.
Nicotinamide-beta-riboside <=> Nicotinamide. Nicotinamide-beta-riboside + Orthophosphate <=> Nicotinamide + alpha-D-Ribose 1-phosphate (R02294, EC 2.4.2.1). Catalysed by purine-nucleoside phosphorylase: E5F05_09495, deoD.
Nicotinamide-beta-riboside <=> Nicotinamide D-ribonucleotide. Nicotinamide D-ribonucleotide + H2O <=> Nicotinamide-beta-riboside + Orthophosphate (R02323, EC 3.1.3.5). Catalysed by 5'-nucleotidase: E5F05_00210, E5F05_05180; 5'/3'-nucleotidase: surE; 5'-nucleotidase / UDP-sugar diphosphatase: E5F05_03390.
Nicotinamide D-ribonucleotide <=> NAD+. ATP + Nicotinamide D-ribonucleotide <=> Diphosphate + NAD+ (R00137, EC 2.7.7.1). Catalysed by bifunctional NMN adenylyltransferase/nudix hydrolase: E5F05_18945.
Deoxycytidine <=> Deoxyuridine. Deoxycytidine + H2O <=> Deoxyuridine + Ammonia (R02485, EC 3.5.4.5). Catalysed by cytidine deaminase: cdd.
Deoxyuridine <=> dUMP. ATP + Deoxyuridine <=> ADP + dUMP (R02099, EC 2.7.1.21). Catalysed by thymidine kinase: E5F05_10450.
Deoxyuridine <=> dUMP. dUMP + H2O <=> Deoxyuridine + Orthophosphate (R02102, EC 3.1.3.5, 3.1.3.-). Catalysed by 5'-nucleotidase: E5F05_00210, E5F05_05180; 5'/3'-nucleotidase: surE; pyrimidine 5'-nucleotidase: E5F05_13885; 5'-nucleotidase / UDP-sugar diphosphatase: E5F05_03390.
Deoxyuridine <=> Uracil. Deoxyuridine + Orthophosphate <=> Uracil + 2-Deoxy-D-ribose 1-phosphate (R02484, EC 2.4.2.2, 2.4.2.1). Catalysed by pyrimidine-nucleoside phosphorylase: E5F05_19360; purine-nucleoside phosphorylase: E5F05_09495, deoD.
beta-D-Fructose 6-phosphate <=> alpha-D-Glucose 6-phosphate. alpha-D-Glucose 6-phosphate <=> beta-D-Fructose 6-phosphate (R02740, EC 5.3.1.9). Catalysed by glucose-6-phosphate isomerase: E5F05_11400.
2-Deoxy-D-ribose 1-phosphate <=> 2-Deoxy-D-ribose 5-phosphate (R02749, EC 5.4.2.7). Catalysed by phosphopentomutase: E5F05_10495.
2-Deoxy-D-ribose 5-phosphate <=> D-Glyceraldehyde 3-phosphate. 2-Deoxy-D-ribose 5-phosphate <=> D-Glyceraldehyde 3-phosphate + Acetaldehyde (R01066, EC 4.1.2.4). Catalysed by deoxyribose-phosphate aldolase: deoC (E5F05_12445).
2-Deoxy-D-ribose 5-phosphate <=> Deoxyribose. 2-Deoxy-D-ribose 5-phosphate + ADP <=> Deoxyribose + ATP (R02750, EC 2.7.1.15). Catalysed by ribokinase: E5F05_13420, E5F05_13800.
3-Oxoacyl-[acyl-carrier protein] <=> (3R)-3-Hydroxyacyl-[acyl-carrier protein]. (3R)-3-Hydroxyacyl-[acyl-carrier protein] + NADP+ <=> 3-Oxoacyl-[acyl-carrier protein] + NADPH + H+ (R02767, EC 1.1.1.100). Catalysed by 3-oxoacyl-[acyl-carrier protein] reductase: E5F05_00715, E5F05_08600, fabG, tmpR.
(3R)-3-Hydroxyacyl-[acyl-carrier protein] <=> trans-2,3-Dehydroacyl-[acyl-carrier protein]. (3R)-3-Hydroxyacyl-[acyl-carrier protein] <=> trans-2,3-Dehydroacyl-[acyl-carrier protein] + H2O (R10208, EC 4.2.1.59). Catalysed by 3-hydroxyacyl-[acyl-carrier-protein] dehydratase: fabZ.
UDP-N-acetylmuramoyl-L-alanine <=> UDP-N-acetylmuramoyl-L-alanyl-D-glutamate. ATP + UDP-N-acetylmuramoyl-L-alanine + D-Glutamate <=> ADP + Orthophosphate + UDP-N-acetylmuramoyl-L-alanyl-D-glutamate (R02783, EC 6.3.2.9). Catalysed by UDP-N-acetylmuramoylalanine--D-glutamate ligase: murD (E5F05_10055).
UDP-N-acetylmuramoyl-L-alanyl-gamma-D-glutamyl-L-lysine <=> UDPMurNAc(oyl-L-Ala-D-gamma-Glu-L-Lys-D-Ala-D-Ala). ATP + UDP-N-acetylmuramoyl-L-alanyl-gamma-D-glutamyl-L-lysine + D-Alanyl-D-alanine <=> ADP + Orthophosphate + UDPMurNAc(oyl-L-Ala-D-gamma-Glu-L-Lys-D-Ala-D-Ala) (R04573, EC 6.3.2.10). Catalysed by UDP-N-acetylmuramoyl-tripeptide--D-alanyl-D-alanine ligase: murF.
UDPMurNAc(oyl-L-Ala-D-gamma-Glu-L-Lys-D-Ala-D-Ala) <=> MurAc(oyl-L-Ala-D-gamma-Glu-L-Lys-D-Ala-D-Ala)-diphospho-undecaprenol. UDPMurNAc(oyl-L-Ala-D-gamma-Glu-L-Lys-D-Ala-D-Ala) + di-trans,poly-cis-Undecaprenyl phosphate <=> UMP + MurAc(oyl-L-Ala-D-gamma-Glu-L-Lys-D-Ala-D-Ala)-diphospho-undecaprenol (R05629, EC 2.7.8.13). Catalysed by phospho-N-acetylmuramoyl-pentapeptide-transferase: E5F05_11205.
MurAc(oyl-L-Ala-D-gamma-Glu-L-Lys-D-Ala-D-Ala)-diphospho-undecaprenol <=> Undecaprenyl-diphospho-N-acetylmuramoyl-(N-acetylglucosamine)-L-alanyl-gamma-D-glutamyl-L-lysyl-D-alanyl-D-alanine. MurAc(oyl-L-Ala-D-gamma-Glu-L-Lys-D-Ala-D-Ala)-diphospho-undecaprenol + UDP-N-acetyl-alpha-D-glucosamine <=> Undecaprenyl-diphospho-N-acetylmuramoyl-(N-acetylglucosamine)-L-alanyl-gamma-D-glutamyl-L-lysyl-D-alanyl-D-alanine + UDP (R05662, EC 2.4.1.227). Catalysed by UDP-N-acetylglucosamine--N-acetylmuramyl-(pentapeptide) pyrophosphoryl-undecaprenol N-acetylglucosamine transferase: murG.
XTP <=> Xanthosine 5'-phosphate. XTP + H2O <=> Xanthosine 5'-phosphate + Diphosphate (R02720, EC 3.6.1.66). Catalysed by XTP/dITP diphosphohydrolase: rdgB.
5-Hydroxyindoleacetaldehyde <=> Serotonin. Serotonin + H2O + Oxygen <=> 5-Hydroxyindoleacetaldehyde + Ammonia + Hydrogen peroxide (R02908, EC 1.4.3.4). Catalysed by monoamine oxidase: E5F05_19340.
Pantetheine <=> Pantetheine 4'-phosphate. ATP + Pantetheine <=> ADP + Pantetheine 4'-phosphate (R02971, EC 2.7.1.33). Catalysed by type III pantothenate kinase: E5F05_09115.
UDP-N-acetylmuramoyl-L-alanine <=> UDP-N-acetylmuramate. ATP + UDP-N-acetylmuramate + L-Alanine <=> ADP + Orthophosphate + UDP-N-acetylmuramoyl-L-alanine (R03193, EC 6.3.2.8). Catalysed by UDP-N-acetylmuramate--alanine ligase: murC (E5F05_09960).
4-Trimethylammoniobutanal <=> 4-Trimethylammoniobutanoate. 4-Trimethylammoniobutanal + NAD+ + H2O <=> 4-Trimethylammoniobutanoate + NADH + H+ (R03283, EC 1.2.1.3). Catalysed by aldehyde dehydrogenase (NAD+): E5F05_10850.
3-Hydroxyphenylacetate <=> 3,4-Dihydroxyphenylacetate. 3-Hydroxyphenylacetate + Oxygen + NADH + H+ <=> 3,4-Dihydroxyphenylacetate + NAD+ + H2O (R03299, EC 1.14.14.9). Catalysed by 4-hydroxyphenylacetate 3-monooxygenase: hpaB.
2-Carboxy-2,5-dihydro-5-oxofuran-2-acetate <=> 3-Carboxy-cis,cis-muconate (R03307, EC 5.5.1.2). Catalysed by 3-carboxy-cis,cis-muconate cycloisomerase: pcaB (E5F05_14085).
3-Carboxy-cis,cis-muconate <=> 3,4-Dihydroxybenzoate. 3,4-Dihydroxybenzoate + Oxygen <=> 3-Carboxy-cis,cis-muconate (R01631, EC 1.13.11.3). Catalysed by protocatechuate 3,4-dioxygenase, alpha subunit: pcaG (E5F05_14080); protocatechuate 3,4-dioxygenase, beta subunit: pcaH (E5F05_14075).
2-Carboxy-2,5-dihydro-5-oxofuran-2-acetate <=> 2-Oxo-2,3-dihydrofuran-5-acetate. 2-Carboxy-2,5-dihydro-5-oxofuran-2-acetate <=> 2-Oxo-2,3-dihydrofuran-5-acetate + CO2 (R03470, EC 4.1.1.44). Catalysed by 4-carboxymuconolactone decarboxylase: E5F05_11645, pcaC (E5F05_14585); 3-oxoadipate enol-lactonase / 4-carboxymuconolactone decarboxylase: pcaD.
2',3'-Cyclic AMP <=> 3'-AMP. 2',3'-Cyclic AMP + H2O <=> 3'-AMP (R03537, EC 3.1.4.16). Catalysed by 2',3'-cyclic-nucleotide 2'-phosphodiesterase / 3'-nucleotidase: cpdB (E5F05_15865); 2',3'-cyclic-nucleotide 2'-phosphodiesterase / phosphoenolpyruvate phosphatase: E5F05_13045.
3'-AMP <=> Adenosine. 3'-AMP + H2O <=> Adenosine + Orthophosphate (R01562, EC 3.1.3.6). Catalysed by 2',3'-cyclic-nucleotide 2'-phosphodiesterase / 3'-nucleotidase: cpdB; 5'/3'-nucleotidase: surE.
2',3'-Cyclic UMP <=> 3'-UMP. 2',3'-Cyclic UMP + H2O <=> 3'-UMP (R03538, EC 3.1.4.16). Catalysed by 2',3'-cyclic-nucleotide 2'-phosphodiesterase / 3'-nucleotidase: cpdB; 2',3'-cyclic-nucleotide 2'-phosphodiesterase / phosphoenolpyruvate phosphatase: E5F05_13045.
3'-UMP <=> Uridine. 3'-UMP + H2O <=> Uridine + Orthophosphate (R01877, EC 3.1.3.6). Catalysed by 2',3'-cyclic-nucleotide 2'-phosphodiesterase / 3'-nucleotidase: cpdB; 5'/3'-nucleotidase: surE.
Carbamate <=> Carbamoyl phosphate. ATP + Carbamate <=> ADP + Carbamoyl phosphate (R01395, EC 6.3.5.5). Catalysed by carbamoyl-phosphate synthase large subunit: carB; carbamoyl-phosphate synthase small subunit: E5F05_18570.
Glutaminyl-tRNA <=> L-Glutamine. ATP + L-Glutamine + tRNA(Gln) <=> AMP + Diphosphate + Glutaminyl-tRNA (R03652, EC 6.1.1.18). Catalysed by glutaminyl-tRNA synthetase: E5F05_19390.
2-Dehydro-3-deoxy-L-fuconate <=> L-Fuconate. L-Fuconate <=> 2-Dehydro-3-deoxy-L-fuconate + H2O (R03688, EC 4.2.1.68). Catalysed by L-fuconate dehydratase: E5F05_01105.
Aminoacetone <=> Methylglyoxal. Aminoacetone + H2O + Oxygen <=> Methylglyoxal + Ammonia + Hydrogen peroxide (R02529, EC 1.4.3.4). Catalysed by monoamine oxidase: E5F05_19340.
Phylloquinone <=> Phylloquinol. Phylloquinone + NADH + H+ <=> Phylloquinol + NAD+ (R03816, EC 1.6.5.2). Catalysed by NAD(P)H dehydrogenase (quinone): wrbA.
Glutaminyl-tRNA <=> L-Glutamyl-tRNA(Gln). Glutaminyl-tRNA + L-Glutamate + Orthophosphate + ADP <=> L-Glutamyl-tRNA(Gln) + L-Glutamine + ATP + H2O (R03905, EC 6.3.5.7). Catalysed by aspartyl-tRNA(Asn)/glutamyl-tRNA(Gln) amidotransferase subunit A: gatA (E5F05_11895); aspartyl-tRNA(Asn)/glutamyl-tRNA(Gln) amidotransferase subunit B: gatB (E5F05_08045); aspartyl-tRNA(Asn)/glutamyl-tRNA(Gln) amidotransferase subunit C: gatC (E5F05_14745).
2',3'-Cyclic CMP <=> 3'-CMP. 2',3'-Cyclic CMP + H2O <=> 3'-CMP (R03929, EC 3.1.4.16). Catalysed by 2',3'-cyclic-nucleotide 2'-phosphodiesterase / 3'-nucleotidase: cpdB; 2',3'-cyclic-nucleotide 2'-phosphodiesterase / phosphoenolpyruvate phosphatase: E5F05_13045.
3'-CMP <=> Cytidine. 3'-CMP + H2O <=> Cytidine + Orthophosphate (R02370, EC 3.1.3.6). Catalysed by 2',3'-cyclic-nucleotide 2'-phosphodiesterase / 3'-nucleotidase: cpdB; 5'/3'-nucleotidase: surE.
Globoside <=> alpha-D-Galactosyl-(1->4)-beta-D-galactosyl-(1->4)-beta-D-glucosyl-(1<->1)-ceramide. alpha-D-Galactosyl-(1->4)-beta-D-galactosyl-(1->4)-beta-D-glucosyl-(1<->1)-ceramide + N-Acetyl-D-galactosamine <=> Globoside + H2O (R04184, EC 3.2.1.52). Catalysed by hexosaminidase: E5F05_13180.
alpha-D-Galactosyl-(1->4)-beta-D-galactosyl-(1->4)-beta-D-glucosyl-(1<->1)-ceramide <=> Lactosylceramide. alpha-D-Galactosyl-(1->4)-beta-D-galactosyl-(1->4)-beta-D-glucosyl-(1<->1)-ceramide + H2O <=> D-Galactose + Lactosylceramide (R03618, EC 3.2.1.22). Catalysed by alpha-galactosidase: E5F05_09845.
2-Methylbut-2-enoyl-CoA <=> (S)-2-Methylbutanoyl-CoA. (S)-2-Methylbutanoyl-CoA + Acceptor <=> 2-Methylbut-2-enoyl-CoA + Reduced acceptor (R03172, EC 1.3.8.7). Catalysed by acyl-CoA dehydrogenase: E5F05_03315, E5F05_11585.
N-Acetyl-D-galactosaminyl-(N-acetylneuraminyl)-D-galactosyl-D-glucosylceramide <=> GM3. N-Acetyl-D-galactosaminyl-(N-acetylneuraminyl)-D-galactosyl-D-glucosylceramide + H2O <=> GM3 + N-Acetyl-D-galactosamine (R04586, EC 3.2.1.52). Catalysed by hexosaminidase: E5F05_13180.
GM3 <=> Lactosylceramide. Lactosylceramide + N-Acetylneuraminate <=> GM3 + H2O (R03491, EC 3.2.1.18). Catalysed by sialidase-1: E5F05_01590.
Phenylpropanoate <=> cis-3-(Carboxy-ethyl)-3,5-cyclo-hexadiene-1,2-diol. Phenylpropanoate + Oxygen + NADH + H+ <=> cis-3-(Carboxy-ethyl)-3,5-cyclo-hexadiene-1,2-diol + NAD+ (R06782, EC 1.14.12.19). Catalysed by 3-phenylpropionate/trans-cinnamate dioxygenase ferredoxin component: E5F05_04885, E5F05_08970.
5-Hydroxyindoleacetaldehyde <=> 5-Hydroxyindoleacetate. 5-Hydroxyindoleacetaldehyde + NAD+ + H2O <=> 5-Hydroxyindoleacetate + H+ + NADH (R04903, EC 1.2.1.3). Catalysed by aldehyde dehydrogenase (NAD+): E5F05_10850.
5-Hydroxykynurenamine <=> 4,6-Dihydroxyquinoline. 5-Hydroxykynurenamine + H2O + Oxygen <=> 4,6-Dihydroxyquinoline + Ammonia + Hydrogen peroxide + H2O (R04908, EC 1.4.3.4). Catalysed by monoamine oxidase: E5F05_19340.
L-Selenocystathionine <=> Selenohomocysteine. L-Selenocystathionine + H2O <=> Selenohomocysteine + Ammonia + Pyruvate (R04941, EC 4.4.1.13). Catalysed by cysteine-S-conjugate beta-lyase: E5F05_15220.
L-Selenomethionine <=> Methaneselenol. L-Selenomethionine + H2O <=> Methaneselenol + Ammonia + 2-Oxobutanoate (R04770, EC 4.4.1.11). Catalysed by methionine-gamma-lyase: E5F05_05980.
L-Selenomethionine <=> Selenomethionyl-tRNA(Met). ATP + L-Selenomethionine + tRNA(Met) <=> AMP + Diphosphate + Selenomethionyl-tRNA(Met) (R04773, EC 6.1.1.10). Catalysed by methionyl-tRNA synthetase: metG (E5F05_14965).
GA2 <=> Lactosylceramide. GA2 + H2O <=> Lactosylceramide + N-Acetyl-D-galactosamine (R03492, EC 3.2.1.52). Catalysed by hexosaminidase: E5F05_13180.
2',3'-Cyclic GMP <=> Guanosine 3'-phosphate. 2',3'-Cyclic GMP + H2O <=> Guanosine 3'-phosphate (R05135, EC 3.1.4.16). Catalysed by 2',3'-cyclic-nucleotide 2'-phosphodiesterase / 3'-nucleotidase: cpdB; 2',3'-cyclic-nucleotide 2'-phosphodiesterase / phosphoenolpyruvate phosphatase: E5F05_13045.
Guanosine 3'-phosphate <=> Guanosine. Guanosine 3'-phosphate + H2O <=> Guanosine + Orthophosphate (R02148, EC 3.1.3.6). Catalysed by 2',3'-cyclic-nucleotide 2'-phosphodiesterase / 3'-nucleotidase: cpdB; 5'/3'-nucleotidase: surE.
trans-3-Chloroacrylic acid <=> trans-3-Chloroallyl aldehyde. trans-3-Chloroallyl aldehyde + H2O <=> trans-3-Chloroacrylic acid + 2 H+ (R05237, EC 1.2.1.3). Catalysed by aldehyde dehydrogenase (NAD+): E5F05_10850.
cis-3-Chloroacrylic acid <=> cis-3-Chloroallyl aldehyde. cis-3-Chloroallyl aldehyde + H2O <=> cis-3-Chloroacrylic acid + 2 H+ (R05238, EC 1.2.1.3). Catalysed by aldehyde dehydrogenase (NAD+): E5F05_10850.
Chloroacetic acid <=> Chloroacetaldehyde. Chloroacetaldehyde + NAD+ + H2O <=> Chloroacetic acid + NADH + H+ (R05286, EC 1.2.1.3). Catalysed by aldehyde dehydrogenase (NAD+): E5F05_10850.
Chloroacetic acid <=> Glycolate. Chloroacetic acid + H2O <=> Glycolate + Hydrochloric acid (R05287, EC 3.8.1.3). Catalysed by haloacetate dehalogenase: E5F05_20640.
Adipyl-CoA <=> 5-Carboxy-2-pentenoyl-CoA. Adipyl-CoA + FAD <=> 5-Carboxy-2-pentenoyl-CoA + FADH2 (R06943, EC 1.3.99.-). Catalysed by acyl-CoA dehydrogenase: E5F05_08835.
cis-2-Chloro-4-carboxymethylenebut-2-en-1,4-olide <=> 2-Chloromaleylacetate. cis-2-Chloro-4-carboxymethylenebut-2-en-1,4-olide + H2O <=> 2-Chloromaleylacetate (R05511, EC 3.1.1.45). Catalysed by carboxymethylenebutenolidase: E5F05_07320, E5F05_20130.
4-Chlorocatechol <=> 5-Chloro-2-hydroxymuconic semialdehyde. 4-Chlorocatechol + Oxygen <=> 5-Chloro-2-hydroxymuconic semialdehyde (R05406, EC 1.13.11.2). Catalysed by catechol 2,3-dioxygenase: E5F05_08960.
L-Allothreonine <=> Glycine. L-Allothreonine <=> Glycine + Acetaldehyde (R06171, EC 4.1.2.48). Catalysed by threonine aldolase: E5F05_11265.
(R,R)-Tartaric acid <=> 2-Hydroxy-3-oxosuccinate. (R,R)-Tartaric acid + NAD+ <=> 2-Hydroxy-3-oxosuccinate + NADH + H+ (R06180, EC 1.1.1.93). Catalysed by tartrate dehydrogenase/decarboxylase / D-malate dehydrogenase: E5F05_16190.
4-Fluoromuconolactone <=> 2-Maleylacetate. 4-Fluoromuconolactone + H2O <=> 2-Maleylacetate + Hydrofluoric acid (R08121, EC 3.1.1.45). Catalysed by carboxymethylenebutenolidase: E5F05_07320, E5F05_20130.
1D-chiro-Inositol <=> 1-Keto-D-chiro-inositol. 1D-chiro-Inositol + NAD+ <=> 1-Keto-D-chiro-inositol + NADH + H+ (R09951, EC 1.1.1.369). Catalysed by myo-inositol 2-dehydrogenase / D-chiro-inositol 1-dehydrogenase: iolG, E5F05_03025.
2-Dehydro-3-deoxy-L-fuconate <=> 2,4-Diketo-3-deoxy-L-fuconate. 2-Dehydro-3-deoxy-L-fuconate + NAD+ <=> 2,4-Diketo-3-deoxy-L-fuconate + NADH + H+ (R10690, EC 1.1.1.434). Catalysed by 2-dehydro-3-deoxy-L-fuconate 4-dehydrogenase: E5F05_01100.
(S)-2-Aminobutanoate <=> 2-Oxobutanoate. (S)-2-Aminobutanoate + 2-Oxoglutarate <=> 2-Oxobutanoate + L-Glutamate (R10991, EC 2.6.1.42). Catalysed by branched-chain amino acid aminotransferase: E5F05_00170.
Acyl-[acyl-carrier protein] <=> Acyl phosphate. Acyl-[acyl-carrier protein] + Orthophosphate <=> Acyl phosphate + Acyl-carrier protein (R12240, EC 2.3.1.274). Catalysed by phosphate acyltransferase: plsX (E5F05_17675).
Acyl-[acyl-carrier protein] + Malonyl-[acyl-carrier protein] <=> 3-Oxoacyl-[acyl-carrier protein] + CO2 + Acyl-carrier protein (R02768, EC 2.3.1.179). Catalysed by 3-oxoacyl-[acyl-carrier-protein] synthase II: fabF.

Other genes on the map
E5F05_18495: V-type ATP synthase subunit A [K02117; EC 7.1.2.2, 7.2.2.1]
E5F05_18490: V-type ATP synthase subunit B [K02118]
E5F05_18505: V-type ATP synthase subunit C [K02119]
E5F05_18485: V-type ATP synthase subunit D [K02120]
E5F05_18510: V-type ATP synthase subunit E [K02121]
E5F05_18500: V-type ATP synthase subunit F [K02122]
E5F05_18520: V-type ATP synthase subunit I [K02123]
E5F05_18515: V-type ATP synthase subunit K [K02124]
coxB (E5F05_00265): cytochrome c oxidase subunit II [K02275; EC 7.1.1.9]
coxB (E5F05_08005): cytochrome c oxidase subunit II [K02275; EC 7.1.1.9]
E5F05_03880: penicillin-binding protein 2 [K03587; EC 3.4.16.4]
E5F05_05075: penicillin-binding protein 2 [K03587; EC 3.4.16.4]
E5F05_11945: penicillin-binding protein 2 [K03587; EC 3.4.16.4]
E5F05_08305: NAD(P)/FAD-dependent oxidoreductase [K03885; EC 1.6.5.9]
E5F05_01510: penicillin-binding protein [K05366; EC 2.4.99.28, 3.4.16.4]
E5F05_20240: D-alanyl-D-alanine carboxypeptidase [K07259; EC 3.4.16.4, 3.4.21.-]
ctaD (E5F05_00270): cytochrome c oxidase subunit I [K15408; EC 7.1.1.9]
E5F05_08000: cytochrome C oxidase subunit III [K15408; EC 7.1.1.9]

Modules complete in this genome
Shikimate pathway, phosphoenolpyruvate + erythrose-4P => chorismate (M00022)
Tryptophan biosynthesis, chorismate => tryptophan (M00023)
C10-C20 isoprenoid biosynthesis, bacteria (M00364)
Histidine biosynthesis, PRPP => histidine (M00026)
Lysine biosynthesis, mediated by LysW, 2-aminoadipate => lysine (M00031)
Pyrimidine degradation, uracil => beta-alanine, thymine => 3-aminoisobutanoate (M00046)
De novo purine biosynthesis, PRPP + glutamine => IMP (M00048)
Adenine ribonucleotide biosynthesis, IMP => ADP,ATP (M00049)
Pyrimidine ribonucleotide biosynthesis, UMP => UDP/UTP,CDP/CTP (M00052)
Deoxyribonucleotide biosynthesis, ADP/GDP/CDP/UDP => dATP/dGTP/dCTP/dUTP (M00053)
beta-Oxidation, acyl-CoA synthesis (M00086)
NADH:quinone oxidoreductase, prokaryotes (M00144)
Succinate dehydrogenase, prokaryotes (M00149)
Citrate cycle, first carbon oxidation, oxaloacetate => 2-oxoglutarate (M00010)
Citrate cycle, second carbon oxidation, 2-oxoglutarate => oxaloacetate (M00011)
Glyoxylate cycle (M00012)
Glycolysis, core module involving three-carbon compounds (M00002)
Gluconeogenesis, oxaloacetate => fructose-6P (M00003)
Pentose phosphate pathway (Pentose phosphate cycle) (M00004)
PRPP biosynthesis, ribose-5P => PRPP (M00005)
Lysine biosynthesis, 2-oxoglutarate => 2-oxoadipate (M00433)
Pentose phosphate pathway, oxidative phase, glucose-6P => ribulose-5P (M00006)
Glycolysis (Embden-Meyerhof pathway), glucose => pyruvate (M00001)
Pantothenate biosynthesis, valine/L-aspartate => pantothenate (M00119)
Pentose phosphate pathway, non-oxidative phase, fructose-6P => ribose-5P (M00007)
Citrate cycle (TCA cycle, Krebs cycle) (M00009)
Proline biosynthesis, glutamate => proline (M00015)
Threonine biosynthesis, aspartate => homoserine => threonine (M00018)
Coenzyme A biosynthesis, pantothenate => CoA (M00120)
C5 isoprenoid biosynthesis, non-mevalonate pathway (M00096)
Lycopene biosynthesis, geranylgeranyl-PP => lycopene (M00097)
Assimilatory sulfate reduction, sulfate => H2S (M00176)
Cytochrome c oxidase, prokaryotes (M00155)
Galactose degradation, Leloir pathway, galactose => alpha-D-glucose-1P (M00632)
UDP-Gal biosynthesis, Gal => UDP-Gal (M00554)
Trehalose biosynthesis, D-glucose-1P => trehalose (M00565)
Phosphate acetyltransferase-acetate kinase pathway, acetyl-CoA => acetate (M00579)
Leucine biosynthesis, 2-oxoisovalerate => 2-oxoisocaproate (M00432)
Fatty acid biosynthesis, initiation (M00082)
Fatty acid biosynthesis, elongation (M00083)
CAM (Crassulacean acid metabolism), dark (M00168)
Pyruvate oxidation, pyruvate => acetyl-CoA (M00307)
Arginine biosynthesis, ornithine => arginine (M00844)
dTDP-L-Rha biosynthesis, Glc-1P => dTDP-L-Rha (M00793)
Glycogen biosynthesis, glucose-1P => glycogen/starch (M00854)
Lipoic acid biosynthesis, plants and bacteria, octanoyl-ACP => dihydrolipoyl-E2/H (M00881)
Molybdenum cofactor biosynthesis, GTP => molybdenum cofactor (M00880)
Pyrimidine deoxyribonucleotide biosynthesis, UDP => dTTP (M00938)
Proline degradation, proline => glutamate (M00970)
Proline metabolism (M00972)
Guanine ribonucleotide degradation, GMP => Urate (M00959)
UDP-GlcNAc biosynthesis, prokaryotes, Fru-6P => UDP-GlcNAc (M00909)
Adenine ribonucleotide degradation, AMP => Urate (M00958)
Pyridoxal phosphate biosynthesis, R5P + glyceraldehyde-3P + glutamine => pyridoxal-P (M00916)
Menaquinone biosynthesis, futalosine pathway (M00930)
UDP-MurNAc biosynthesis, Fru-6P => UDP-MurNAc (M00995)
PreQ1 biosynthesis, GTP => 7-Aminomethyl-7-deazaguanine (M00988)
UDP-Galf biosynthesis, UDP-Glc => UDP-Galf (M01004)

Related pathways
Glycolysis / Gluconeogenesis; Citrate cycle (TCA cycle); Pentose phosphate pathway; Pentose and glucuronate interconversions; Fructose and mannose metabolism; Galactose metabolism; Ascorbate and aldarate metabolism; Fatty acid biosynthesis; Fatty acid degradation; Ubiquinone and other terpenoid-quinone biosynthesis; Oxidative phosphorylation; Arginine biosynthesis; Purine metabolism; Pyrimidine metabolism; Alanine, aspartate and glutamate metabolism; Glycine, serine and threonine metabolism; Monobactam biosynthesis; Cysteine and methionine metabolism; Valine, leucine and isoleucine degradation; Valine, leucine and isoleucine biosynthesis; Lysine biosynthesis; Lysine degradation; Penicillin and cephalosporin biosynthesis; Arginine and proline metabolism; Carbapenem biosynthesis; Histidine metabolism; Tyrosine metabolism; Phenylalanine metabolism; Chlorocyclohexane and chlorobenzene degradation; Benzoate degradation; Fluorobenzoate degradation; Tryptophan metabolism; Phenylalanine, tyrosine and tryptophan biosynthesis; Novobiocin biosynthesis; beta-Alanine metabolism; Taurine and hypotaurine metabolism; Selenocompound metabolism; Cyanoamino acid metabolism; D-Amino acid metabolism; Glutathione metabolism; Starch and sucrose metabolism; Other glycan degradation; Amino sugar and nucleotide sugar metabolism; Streptomycin biosynthesis; Polyketide sugar unit biosynthesis; Acarbose and validamycin biosynthesis; Lipopolysaccharide biosynthesis; O-Antigen nucleotide sugar biosynthesis; Exopolysaccharide biosynthesis; Peptidoglycan biosynthesis; Teichoic acid biosynthesis; Glycerolipid metabolism; Inositol phosphate metabolism; Glycerophospholipid metabolism; alpha-Linolenic acid metabolism; Sphingolipid metabolism; Pyruvate metabolism; Xylene degradation; Toluene degradation; Chloroalkane and chloroalkene degradation; Aminobenzoate degradation; Glyoxylate and dicarboxylate metabolism; Propanoate metabolism; Styrene degradation; Butanoate metabolism; C5-Branched dibasic acid metabolism; One carbon pool by folate; Methane metabolism; Carbon fixation by Calvin cycle; Other carbon fixation pathways; Thiamine metabolism; Riboflavin metabolism; Vitamin B6 metabolism; Nicotinate and nicotinamide metabolism; Pantothenate and CoA biosynthesis; Biotin metabolism; Lipoic acid metabolism; Folate biosynthesis; Porphyrin metabolism; Terpenoid backbone biosynthesis; Carotenoid biosynthesis; Pinene, camphor and geraniol degradation; Nitrogen metabolism; Sulfur metabolism; Biosynthesis of unsaturated fatty acids; Biosynthesis of vancomycin group antibiotics
